Arabidopsis_CoreModel (ankueken/SCC): transport (part 1 of 2)
Organism: Arabidopsis thaliana
440 reactions and 124 genes.

1. SO4 diffusion_k1 (Tr_SO4_k1)
   Sulfate [cytosol] + Enzyme_GPR_425 -> Enzyme_GPR_425_complex
   Genes: Empty_grRule_5

2. SO4 diffusion_k1 (Tr_SO4_k1_rev)
   Enzyme_GPR_425_complex -> Sulfate [cytosol] + Enzyme_GPR_425
   Genes: Empty_grRule_5

3. SO4 diffusion_k2 (Tr_SO4_k2_rev)
   Sulfate [chloroplast] + Enzyme_GPR_425 -> Enzyme_GPR_425_complex
   Genes: Empty_grRule_5

4. SO4 diffusion_k2 (Tr_SO4_k2)
   Enzyme_GPR_425_complex -> Sulfate [chloroplast] + Enzyme_GPR_425
   Genes: Empty_grRule_5

5. NO2 transporter_k1 (Tr_NO2_k1)
   Nitrite [cytosol] + Enzyme_GPR_436 -> Enzyme_GPR_436_complex
   Genes: Empty_grRule_6

6. NO2 transporter_k1 (Tr_NO2_k1_rev)
   Enzyme_GPR_436_complex -> Nitrite [cytosol] + Enzyme_GPR_436
   Genes: Empty_grRule_6

7. NO2 transporter_k2 (Tr_NO2_k2)
   Enzyme_GPR_436_complex -> Nitrite [chloroplast] + Enzyme_GPR_436
   Genes: Empty_grRule_6

8. Nucleotide transporter_k1 (Tr_NTT_k1)
   Adenosine diphosphate [chloroplast] + Orthophosphate [chloroplast] + Adenosine triphosphate [cytosol] + Enzyme_GPR_447 -> Enzyme_GPR_447_complex
   Genes: Empty_grRule_7

9. Nucleotide transporter_k1 (Tr_NTT_k1_rev)
   Enzyme_GPR_447_complex -> Adenosine diphosphate [chloroplast] + Orthophosphate [chloroplast] + Adenosine triphosphate [cytosol] + Enzyme_GPR_447
   Genes: Empty_grRule_7

10. Nucleotide transporter_k2 (Tr_NTT_k2)
   Enzyme_GPR_447_complex -> Adenosine triphosphate [chloroplast] + Adenosine diphosphate [cytosol] + Orthophosphate [cytosol] + Enzyme_GPR_447
   Genes: Empty_grRule_7

11. ADP/ATP carrier_k1 (Tr_AAC_k1)
   Adenosine diphosphate [cytosol] + Orthophosphate [cytosol] + Adenosine triphosphate [mitochondrion] + Enzyme_GPR_458 -> Enzyme_GPR_458_complex
   Genes: Empty_grRule_8

12. ADP/ATP carrier_k1 (Tr_AAC_k1_rev)
   Enzyme_GPR_458_complex -> Adenosine diphosphate [cytosol] + Orthophosphate [cytosol] + Adenosine triphosphate [mitochondrion] + Enzyme_GPR_458
   Genes: Empty_grRule_8

13. ADP/ATP carrier_k2 (Tr_AAC_k2)
   Enzyme_GPR_458_complex -> Adenosine triphosphate [cytosol] + Adenosine diphosphate [mitochondrion] + Orthophosphate [mitochondrion] + Enzyme_GPR_458
   Genes: Empty_grRule_8

14. Brittle1 protein transporter_k1 (Tr_BT11_k1)
   Adenosine 5-phosphate [chloroplast] + Enzyme_GPR_469 -> Enzyme_GPR_469_complex
   Genes: Empty_grRule_9

15. Brittle1 protein transporter_k1 (Tr_BT11_k1_rev)
   Enzyme_GPR_469_complex -> Adenosine 5-phosphate [chloroplast] + Enzyme_GPR_469
   Genes: Empty_grRule_9

16. NAD transporter_k1 (Tr_NDT1_k1)
   Nicotinamide adenine dinucleotide [cytosol] + Adenosine 5-phosphate [chloroplast] + Enzyme_GPR_273 -> Enzyme_GPR_273_complex
   Genes: Empty_grRule_12

17. NAD transporter_k1 (Tr_NDT1_k1_rev)
   Enzyme_GPR_273_complex -> Nicotinamide adenine dinucleotide [cytosol] + Adenosine 5-phosphate [chloroplast] + Enzyme_GPR_273
   Genes: Empty_grRule_12

18. NAD transporter_k2 (Tr_NDT1_k2_rev)
   Nicotinamide adenine dinucleotide [chloroplast] + Adenosine 5-phosphate [cytosol] + Enzyme_GPR_273 -> Enzyme_GPR_273_complex
   Genes: Empty_grRule_12

19. NAD transporter_k2 (Tr_NDT1_k2)
   Enzyme_GPR_273_complex -> Nicotinamide adenine dinucleotide [chloroplast] + Adenosine 5-phosphate [cytosol] + Enzyme_GPR_273
   Genes: Empty_grRule_12

20. Brittle1 protein transporter_k2 (Tr_BT11_k2)
   Enzyme_GPR_469_complex -> Adenosine 5-phosphate [cytosol] + Enzyme_GPR_469
   Genes: Empty_grRule_9

21. Brittle1 protein transporter_k1 (Tr_BT12_k1)
   Adenosine diphosphate [chloroplast] + Enzyme_GPR_251 -> Enzyme_GPR_251_complex
   Genes: Empty_grRule_10

22. Brittle1 protein transporter_k1 (Tr_BT12_k1_rev)
   Enzyme_GPR_251_complex -> Adenosine diphosphate [chloroplast] + Enzyme_GPR_251
   Genes: Empty_grRule_10

23. Brittle1 protein transporter_k2 (Tr_BT12_k2)
   Enzyme_GPR_251_complex -> Adenosine diphosphate [cytosol] + Enzyme_GPR_251
   Genes: Empty_grRule_10

24. Brittle1 protein transporter_k1 (Tr_BT13_k1)
   Adenosine triphosphate [chloroplast] + Enzyme_GPR_262 -> Enzyme_GPR_262_complex
   Genes: Empty_grRule_11

25. Brittle1 protein transporter_k1 (Tr_BT13_k1_rev)
   Enzyme_GPR_262_complex -> Adenosine triphosphate [chloroplast] + Enzyme_GPR_262
   Genes: Empty_grRule_11

26. Brittle1 protein transporter_k2 (Tr_BT13_k2)
   Enzyme_GPR_262_complex -> Adenosine triphosphate [cytosol] + Enzyme_GPR_262
   Genes: Empty_grRule_11

27. NAD transporter_k1 (Tr_NDT2_k1)
   Adenosine diphosphate [chloroplast] + Nicotinamide adenine dinucleotide [cytosol] + Enzyme_GPR_284 -> Enzyme_GPR_284_complex
   Genes: Empty_grRule_13

28. NAD transporter_k1 (Tr_NDT2_k1_rev)
   Enzyme_GPR_284_complex -> Adenosine diphosphate [chloroplast] + Nicotinamide adenine dinucleotide [cytosol] + Enzyme_GPR_284
   Genes: Empty_grRule_13

29. NAD transporter_k2 (Tr_NDT2_k2_rev)
   Adenosine diphosphate [cytosol] + Nicotinamide adenine dinucleotide [chloroplast] + Enzyme_GPR_284 -> Enzyme_GPR_284_complex
   Genes: Empty_grRule_13

30. NAD transporter_k2 (Tr_NDT2_k2)
   Enzyme_GPR_284_complex -> Adenosine diphosphate [cytosol] + Nicotinamide adenine dinucleotide [chloroplast] + Enzyme_GPR_284
   Genes: Empty_grRule_13

31. TP/Pi translocator_k1 (Tr_TPT1_k1)
   3-Phosphoglycerate [chloroplast] + Orthophosphate [cytosol] + Enzyme_GPR_295 -> Enzyme_GPR_295_complex
   Genes: Empty_grRule_14

32. TP/Pi translocator_k1 (Tr_TPT1_k1_rev)
   Enzyme_GPR_295_complex -> 3-Phosphoglycerate [chloroplast] + Orthophosphate [cytosol] + Enzyme_GPR_295
   Genes: Empty_grRule_14

33. TP/Pi translocator_k2 (Tr_TPT1_k2_rev)
   Orthophosphate [chloroplast] + 3-Phosphoglycerate [cytosol] + Enzyme_GPR_295 -> Enzyme_GPR_295_complex
   Genes: Empty_grRule_14

34. TP/Pi translocator_k2 (Tr_TPT1_k2)
   Enzyme_GPR_295_complex -> Orthophosphate [chloroplast] + 3-Phosphoglycerate [cytosol] + Enzyme_GPR_295
   Genes: Empty_grRule_14

35. TP/Pi translocator_k1 (Tr_TPT2_k1)
   Glyceraldehyde 3-phosphate [chloroplast] + Orthophosphate [cytosol] + Enzyme_GPR_306 -> Enzyme_GPR_306_complex
   Genes: Empty_grRule_15

36. TP/Pi translocator_k1 (Tr_TPT2_k1_rev)
   Enzyme_GPR_306_complex -> Glyceraldehyde 3-phosphate [chloroplast] + Orthophosphate [cytosol] + Enzyme_GPR_306
   Genes: Empty_grRule_15

37. TP/Pi translocator_k2 (Tr_TPT2_k2_rev)
   Orthophosphate [chloroplast] + Glyceraldehyde 3-phosphate [cytosol] + Enzyme_GPR_306 -> Enzyme_GPR_306_complex
   Genes: Empty_grRule_15

38. TP/Pi translocator_k2 (Tr_TPT2_k2)
   Enzyme_GPR_306_complex -> Orthophosphate [chloroplast] + Glyceraldehyde 3-phosphate [cytosol] + Enzyme_GPR_306
   Genes: Empty_grRule_15

39. TP/Pi translocator_k1 (Tr_TPT3_k1)
   Dihydroxyacetone phosphate [chloroplast] + Orthophosphate [cytosol] + Enzyme_GPR_317 -> Enzyme_GPR_317_complex
   Genes: Empty_grRule_16

40. TP/Pi translocator_k1 (Tr_TPT3_k1_rev)
   Enzyme_GPR_317_complex -> Dihydroxyacetone phosphate [chloroplast] + Orthophosphate [cytosol] + Enzyme_GPR_317
   Genes: Empty_grRule_16

41. TP/Pi translocator_k2 (Tr_TPT3_k2_rev)
   Orthophosphate [chloroplast] + Dihydroxyacetone phosphate [cytosol] + Enzyme_GPR_317 -> Enzyme_GPR_317_complex
   Genes: Empty_grRule_16

42. TP/Pi translocator_k2 (Tr_TPT3_k2)
   Enzyme_GPR_317_complex -> Orthophosphate [chloroplast] + Dihydroxyacetone phosphate [cytosol] + Enzyme_GPR_317
   Genes: Empty_grRule_16

43. PEP/Pi translocator_k1 (Tr_PPT_k1)
   Orthophosphate [chloroplast] + Phosphoenolpyruvate [cytosol] + Enzyme_GPR_328 -> Enzyme_GPR_328_complex
   Genes: Empty_grRule_17

44. PEP/Pi translocator_k1 (Tr_PPT_k1_rev)
   Enzyme_GPR_328_complex -> Orthophosphate [chloroplast] + Phosphoenolpyruvate [cytosol] + Enzyme_GPR_328
   Genes: Empty_grRule_17

45. PEP/Pi translocator_k2 (Tr_PPT_k2)
   Enzyme_GPR_328_complex -> Orthophosphate [cytosol] + Phosphoenolpyruvate [chloroplast] + Enzyme_GPR_328
   Genes: Empty_grRule_17

46. GCA/GCEA shuffle_k1 (Tr_GCA1_k1)
   Glycolate [chloroplast] + Enzyme_GPR_339 -> Enzyme_GPR_339_complex
   Genes: Empty_grRule_18

47. GCA/GCEA shuffle_k1 (Tr_GCA1_k1_rev)
   Enzyme_GPR_339_complex -> Glycolate [chloroplast] + Enzyme_GPR_339
   Genes: Empty_grRule_18

48. GCA/GCEA shuffle_k2 (Tr_GCA1_k2)
   Enzyme_GPR_339_complex -> Glycolate [cytosol] + Enzyme_GPR_339
   Genes: Empty_grRule_18

49. GCA diffusion_k1 (Tr_GCA2_k1)
   Glycolate [cytosol] + Enzyme_GPR_455 -> Enzyme_GPR_455_complex
   Genes: Empty_grRule_77

50. GCA diffusion_k1 (Tr_GCA2_k1_rev)
   Enzyme_GPR_455_complex -> Glycolate [cytosol] + Enzyme_GPR_455
   Genes: Empty_grRule_77

51. GCA diffusion_k2 (Tr_GCA2_k2_rev)
   Glycolate [compartment p] + Enzyme_GPR_455 -> Enzyme_GPR_455_complex
   Genes: Empty_grRule_77

52. GCA diffusion_k2 (Tr_GCA2_k2)
   Enzyme_GPR_455_complex -> Glycolate [compartment p] + Enzyme_GPR_455
   Genes: Empty_grRule_77

53. GCA/GCEA shuffle_k1 (Tr_GCEA1_k1)
   Glycerate [cytosol] + Enzyme_GPR_350 -> Enzyme_GPR_350_complex
   Genes: Empty_grRule_19

54. GCA/GCEA shuffle_k1 (Tr_GCEA1_k1_rev)
   Enzyme_GPR_350_complex -> Glycerate [cytosol] + Enzyme_GPR_350
   Genes: Empty_grRule_19

55. GCEA diffusion_k1 (Tr_GCEA2_k1)
   Glycerate [cytosol] + Enzyme_GPR_456 -> Enzyme_GPR_456_complex
   Genes: Empty_grRule_78

56. GCEA diffusion_k1 (Tr_GCEA2_k1_rev)
   Enzyme_GPR_456_complex -> Glycerate [cytosol] + Enzyme_GPR_456
   Genes: Empty_grRule_78

57. GCEA diffusion_k2 (Tr_GCEA2_k2_rev)
   Glycerate [compartment p] + Enzyme_GPR_456 -> Enzyme_GPR_456_complex
   Genes: Empty_grRule_78

58. GCEA diffusion_k2 (Tr_GCEA2_k2)
   Enzyme_GPR_456_complex -> Glycerate [compartment p] + Enzyme_GPR_456
   Genes: Empty_grRule_78

59. GCA/GCEA shuffle_k2 (Tr_GCEA1_k2)
   Enzyme_GPR_350_complex -> Glycerate [chloroplast] + Enzyme_GPR_350
   Genes: Empty_grRule_19

60. G6P exporter_k1 (Tr_GPT1_k1)
   Orthophosphate [chloroplast] + Glucose 6-phosphate [cytosol] + Enzyme_GPR_362 -> Enzyme_GPR_362_complex
   Genes: Empty_grRule_20

61. G6P exporter_k1 (Tr_GPT1_k1_rev)
   Enzyme_GPR_362_complex -> Orthophosphate [chloroplast] + Glucose 6-phosphate [cytosol] + Enzyme_GPR_362
   Genes: Empty_grRule_20

62. G6P exporter_k2 (Tr_GPT1_k2)
   Enzyme_GPR_362_complex -> Glucose 6-phosphate [chloroplast] + Orthophosphate [cytosol] + Enzyme_GPR_362
   Genes: Empty_grRule_20

63. Glc transporter_k1 (Tr_pGlc_k1)
   Glucose [chloroplast] + Enzyme_GPR_373 -> Enzyme_GPR_373_complex
   Genes: Empty_grRule_21

64. Glc transporter_k1 (Tr_pGlc_k1_rev)
   Enzyme_GPR_373_complex -> Glucose [chloroplast] + Enzyme_GPR_373
   Genes: Empty_grRule_21

65. Glc transporter_k2 (Tr_pGlc_k2)
   Enzyme_GPR_373_complex -> Glucose [cytosol] + Enzyme_GPR_373
   Genes: Empty_grRule_21

66. Mas exporter_k1 (Tr_Mex1_k1)
   Maltose [chloroplast] + Enzyme_GPR_384 -> Enzyme_GPR_384_complex
   Genes: Empty_grRule_22

67. Mas exporter_k1 (Tr_Mex1_k1_rev)
   Enzyme_GPR_384_complex -> Maltose [chloroplast] + Enzyme_GPR_384
   Genes: Empty_grRule_22

68. Mas exporter_k2 (Tr_Mex1_k2)
   Enzyme_GPR_384_complex -> Maltose [cytosol] + Enzyme_GPR_384
   Genes: Empty_grRule_22

69. Polyol transporter 5_k1 (Tr_PLT5_k1)
   Ribose [cytosol] + Enzyme_GPR_395 -> Enzyme_GPR_395_complex
   Genes: Empty_grRule_23

70. Polyol transporter 5_k1 (Tr_PLT5_k1_rev)
   Enzyme_GPR_395_complex -> Ribose [cytosol] + Enzyme_GPR_395
   Genes: Empty_grRule_23

71. Polyol transporter 5_k2 (Tr_PLT5_k2)
   Enzyme_GPR_395_complex -> Ribose [chloroplast] + Enzyme_GPR_395
   Genes: Empty_grRule_23

72. Dicarboxylate carrier_k1 (Tr_DIC1_k1)
   Malate [cytosol] + Orthophosphate [mitochondrion] + Enzyme_GPR_397 -> Enzyme_GPR_397_complex
   Genes: Empty_grRule_24

73. Dicarboxylate carrier_k1 (Tr_DIC1_k1_rev)
   Enzyme_GPR_397_complex -> Malate [cytosol] + Orthophosphate [mitochondrion] + Enzyme_GPR_397
   Genes: Empty_grRule_24

74. Dicarboxylate carrier_k2 (Tr_DIC1_k2_rev)
   Orthophosphate [cytosol] + Malate [mitochondrion] + Enzyme_GPR_397 -> Enzyme_GPR_397_complex
   Genes: Empty_grRule_24

75. Dicarboxylate carrier_k2 (Tr_DIC1_k2)
   Enzyme_GPR_397_complex -> Orthophosphate [cytosol] + Malate [mitochondrion] + Enzyme_GPR_397
   Genes: Empty_grRule_24

76. Di-/ri-carboxylate carrier_k2 (Tr_DTC2A_k2_rev)
   Malate [mitochondrion] + Citrate [cytosol] + Enzyme_GPR_405 -> Enzyme_GPR_405_complex
   Genes: Empty_grRule_31

77. Di-/ri-carboxylate carrier_k1 (Tr_DTC2A_k1_rev)
   Enzyme_GPR_405_complex -> Malate [cytosol] + Citrate [mitochondrion] + Enzyme_GPR_405
   Genes: Empty_grRule_31

78. Di-/ri-carboxylate carrier_k1 (Tr_DTC1A_k1)
   Citrate [mitochondrion] + alpha-Ketoglutarate, 2-Oxoglutarate [cytosol] + Enzyme_GPR_401 -> Enzyme_GPR_401_complex
   Genes: Empty_grRule_28

79. Di-/ri-carboxylate carrier_k1 (Tr_DTC1A_k1_rev)
   Enzyme_GPR_401_complex -> Citrate [mitochondrion] + alpha-Ketoglutarate, 2-Oxoglutarate [cytosol] + Enzyme_GPR_401
   Genes: Empty_grRule_28

80. Di-/ri-carboxylate carrier_k1 (Tr_DTC2A_k1)
   Malate [cytosol] + Citrate [mitochondrion] + Enzyme_GPR_405 -> Enzyme_GPR_405_complex
   Genes: Empty_grRule_31

81. Di-/ri-carboxylate carrier_k2 (Tr_DTC2A_k2)
   Enzyme_GPR_405_complex -> Malate [mitochondrion] + Citrate [cytosol] + Enzyme_GPR_405
   Genes: Empty_grRule_31

82. Di-/ri-carboxylate carrier_k2 (Tr_DTC1A_k2_rev)
   alpha-Ketoglutarate, 2-Oxoglutarate [mitochondrion] + Citrate [cytosol] + Enzyme_GPR_401 -> Enzyme_GPR_401_complex
   Genes: Empty_grRule_28

83. Di-/ri-carboxylate carrier_k2 (Tr_DTC1A_k2)
   Enzyme_GPR_401_complex -> alpha-Ketoglutarate, 2-Oxoglutarate [mitochondrion] + Citrate [cytosol] + Enzyme_GPR_401
   Genes: Empty_grRule_28

84. Di-/ri-carboxylate carrier_k2 (Tr_DTC3A_k2_rev)
   Oxaloacetate [mitochondrion] + Citrate [cytosol] + Enzyme_GPR_408 -> Enzyme_GPR_408_complex
   Genes: Empty_grRule_34

85. Di-/ri-carboxylate carrier_k1 (Tr_DTC3A_k1_rev)
   Enzyme_GPR_408_complex -> Oxaloacetate [cytosol] + Citrate [mitochondrion] + Enzyme_GPR_408
   Genes: Empty_grRule_34

86. Di-/ri-carboxylate carrier_k1 (Tr_DTC3A_k1)
   Oxaloacetate [cytosol] + Citrate [mitochondrion] + Enzyme_GPR_408 -> Enzyme_GPR_408_complex
   Genes: Empty_grRule_34

87. Di-/ri-carboxylate carrier_k2 (Tr_DTC3A_k2)
   Enzyme_GPR_408_complex -> Oxaloacetate [mitochondrion] + Citrate [cytosol] + Enzyme_GPR_408
   Genes: Empty_grRule_34

88. Di-/ri-carboxylate carrier_k2 (Tr_DTC4A_k2_rev)
   Succinate [mitochondrion] + Citrate [cytosol] + Enzyme_GPR_411 -> Enzyme_GPR_411_complex
   Genes: Empty_grRule_37

89. Di-/ri-carboxylate carrier_k1 (Tr_DTC4A_k1_rev)
   Enzyme_GPR_411_complex -> Citrate [mitochondrion] + Succinate [cytosol] + Enzyme_GPR_411
   Genes: Empty_grRule_37

90. Di-/ri-carboxylate carrier_k1 (Tr_DTC4A_k1)
   Citrate [mitochondrion] + Succinate [cytosol] + Enzyme_GPR_411 -> Enzyme_GPR_411_complex
   Genes: Empty_grRule_37

91. Di-/ri-carboxylate carrier_k2 (Tr_DTC4A_k2)
   Enzyme_GPR_411_complex -> Succinate [mitochondrion] + Citrate [cytosol] + Enzyme_GPR_411
   Genes: Empty_grRule_37

92. Dicarboxylate carrier_k2 (Tr_DIC2_k2_rev)
   Orthophosphate [cytosol] + Succinate [mitochondrion] + Enzyme_GPR_398 -> Enzyme_GPR_398_complex
   Genes: Empty_grRule_25

93. Dicarboxylate carrier_k1 (Tr_DIC2_k1_rev)
   Enzyme_GPR_398_complex -> Orthophosphate [mitochondrion] + Succinate [cytosol] + Enzyme_GPR_398
   Genes: Empty_grRule_25

94. Dicarboxylate carrier_k1 (Tr_DIC2_k1)
   Orthophosphate [mitochondrion] + Succinate [cytosol] + Enzyme_GPR_398 -> Enzyme_GPR_398_complex
   Genes: Empty_grRule_25

95. Dicarboxylate carrier_k2 (Tr_DIC2_k2)
   Enzyme_GPR_398_complex -> Orthophosphate [cytosol] + Succinate [mitochondrion] + Enzyme_GPR_398
   Genes: Empty_grRule_25

96. Di-/ri-carboxylate carrier_k2 (Tr_DTC4B_k2_rev)
   Succinate [mitochondrion] + Isocitrate [cytosol] + Enzyme_GPR_412 -> Enzyme_GPR_412_complex
   Genes: Empty_grRule_38

97. Di-/ri-carboxylate carrier_k1 (Tr_DTC4B_k1_rev)
   Enzyme_GPR_412_complex -> Isocitrate [mitochondrion] + Succinate [cytosol] + Enzyme_GPR_412
   Genes: Empty_grRule_38

98. Di-/ri-carboxylate carrier_k1 (Tr_DTC4B_k1)
   Isocitrate [mitochondrion] + Succinate [cytosol] + Enzyme_GPR_412 -> Enzyme_GPR_412_complex
   Genes: Empty_grRule_38

99. Di-/ri-carboxylate carrier_k2 (Tr_DTC4B_k2)
   Enzyme_GPR_412_complex -> Succinate [mitochondrion] + Isocitrate [cytosol] + Enzyme_GPR_412
   Genes: Empty_grRule_38

100. Di-/ri-carboxylate carrier_k2 (Tr_DTC4C_k2_rev)
   Succinate [mitochondrion] + cis-Aconitate [cytosol] + Enzyme_GPR_413 -> Enzyme_GPR_413_complex
   Genes: Empty_grRule_39

101. Di-/ri-carboxylate carrier_k1 (Tr_DTC4C_k1_rev)
   Enzyme_GPR_413_complex -> cis-Aconitate [mitochondrion] + Succinate [cytosol] + Enzyme_GPR_413
   Genes: Empty_grRule_39

102. Di-/ri-carboxylate carrier_k1 (Tr_DTC4C_k1)
   cis-Aconitate [mitochondrion] + Succinate [cytosol] + Enzyme_GPR_413 -> Enzyme_GPR_413_complex
   Genes: Empty_grRule_39

103. Di-/ri-carboxylate carrier_k2 (Tr_DTC4C_k2)
   Enzyme_GPR_413_complex -> Succinate [mitochondrion] + cis-Aconitate [cytosol] + Enzyme_GPR_413
   Genes: Empty_grRule_39

104. Di-/ri-carboxylate carrier_k2 (Tr_DTC1C_k2_rev)
   alpha-Ketoglutarate, 2-Oxoglutarate [mitochondrion] + cis-Aconitate [cytosol] + Enzyme_GPR_404 -> Enzyme_GPR_404_complex
   Genes: Empty_grRule_30

105. Di-/ri-carboxylate carrier_k1 (Tr_DTC1C_k1_rev)
   Enzyme_GPR_404_complex -> cis-Aconitate [mitochondrion] + alpha-Ketoglutarate, 2-Oxoglutarate [cytosol] + Enzyme_GPR_404
   Genes: Empty_grRule_30

106. Di-/ri-carboxylate carrier_k1 (Tr_DTC1C_k1)
   cis-Aconitate [mitochondrion] + alpha-Ketoglutarate, 2-Oxoglutarate [cytosol] + Enzyme_GPR_404 -> Enzyme_GPR_404_complex
   Genes: Empty_grRule_30

107. Di-/ri-carboxylate carrier_k2 (Tr_DTC1C_k2)
   Enzyme_GPR_404_complex -> alpha-Ketoglutarate, 2-Oxoglutarate [mitochondrion] + cis-Aconitate [cytosol] + Enzyme_GPR_404
   Genes: Empty_grRule_30

108. Di-/ri-carboxylate carrier_k2 (Tr_DTC1B_k2_rev)
   alpha-Ketoglutarate, 2-Oxoglutarate [mitochondrion] + Isocitrate [cytosol] + Enzyme_GPR_402 -> Enzyme_GPR_402_complex
   Genes: Empty_grRule_29

109. Di-/ri-carboxylate carrier_k1 (Tr_DTC1B_k1_rev)
   Enzyme_GPR_402_complex -> Isocitrate [mitochondrion] + alpha-Ketoglutarate, 2-Oxoglutarate [cytosol] + Enzyme_GPR_402
   Genes: Empty_grRule_29

110. Di-/ri-carboxylate carrier_k1 (Tr_DTC1B_k1)
   Isocitrate [mitochondrion] + alpha-Ketoglutarate, 2-Oxoglutarate [cytosol] + Enzyme_GPR_402 -> Enzyme_GPR_402_complex
   Genes: Empty_grRule_29

111. Di-/ri-carboxylate carrier_k2 (Tr_DTC1B_k2)
   Enzyme_GPR_402_complex -> alpha-Ketoglutarate, 2-Oxoglutarate [mitochondrion] + Isocitrate [cytosol] + Enzyme_GPR_402
   Genes: Empty_grRule_29

112. Di-/ri-carboxylate carrier_k2 (Tr_DTC2B_k2_rev)
   Malate [mitochondrion] + Isocitrate [cytosol] + Enzyme_GPR_406 -> Enzyme_GPR_406_complex
   Genes: Empty_grRule_32

113. Di-/ri-carboxylate carrier_k1 (Tr_DTC2B_k1_rev)
   Enzyme_GPR_406_complex -> Malate [cytosol] + Isocitrate [mitochondrion] + Enzyme_GPR_406
   Genes: Empty_grRule_32

114. Di-/ri-carboxylate carrier_k1 (Tr_DTC2B_k1)
   Malate [cytosol] + Isocitrate [mitochondrion] + Enzyme_GPR_406 -> Enzyme_GPR_406_complex
   Genes: Empty_grRule_32

115. Di-/ri-carboxylate carrier_k2 (Tr_DTC2B_k2)
   Enzyme_GPR_406_complex -> Malate [mitochondrion] + Isocitrate [cytosol] + Enzyme_GPR_406
   Genes: Empty_grRule_32

116. Di-/ri-carboxylate carrier_k2 (Tr_DTC2C_k2_rev)
   Malate [mitochondrion] + cis-Aconitate [cytosol] + Enzyme_GPR_407 -> Enzyme_GPR_407_complex
   Genes: Empty_grRule_33

117. Di-/ri-carboxylate carrier_k1 (Tr_DTC2C_k1_rev)
   Enzyme_GPR_407_complex -> Malate [cytosol] + cis-Aconitate [mitochondrion] + Enzyme_GPR_407
   Genes: Empty_grRule_33

118. Di-/ri-carboxylate carrier_k1 (Tr_DTC2C_k1)
   Malate [cytosol] + cis-Aconitate [mitochondrion] + Enzyme_GPR_407 -> Enzyme_GPR_407_complex
   Genes: Empty_grRule_33

119. Di-/ri-carboxylate carrier_k2 (Tr_DTC2C_k2)
   Enzyme_GPR_407_complex -> Malate [mitochondrion] + cis-Aconitate [cytosol] + Enzyme_GPR_407
   Genes: Empty_grRule_33

120. Di-/ri-carboxylate carrier_k2 (Tr_DTC3C_k2_rev)
   Oxaloacetate [mitochondrion] + cis-Aconitate [cytosol] + Enzyme_GPR_410 -> Enzyme_GPR_410_complex
   Genes: Empty_grRule_36

121. Di-/ri-carboxylate carrier_k1 (Tr_DTC3C_k1_rev)
   Enzyme_GPR_410_complex -> Oxaloacetate [cytosol] + cis-Aconitate [mitochondrion] + Enzyme_GPR_410
   Genes: Empty_grRule_36

122. Di-/ri-carboxylate carrier_k1 (Tr_DTC3C_k1)
   Oxaloacetate [cytosol] + cis-Aconitate [mitochondrion] + Enzyme_GPR_410 -> Enzyme_GPR_410_complex
   Genes: Empty_grRule_36

123. Di-/ri-carboxylate carrier_k2 (Tr_DTC3C_k2)
   Enzyme_GPR_410_complex -> Oxaloacetate [mitochondrion] + cis-Aconitate [cytosol] + Enzyme_GPR_410
   Genes: Empty_grRule_36

124. Di-/ri-carboxylate carrier_k2 (Tr_DTC3B_k2_rev)
   Oxaloacetate [mitochondrion] + Isocitrate [cytosol] + Enzyme_GPR_409 -> Enzyme_GPR_409_complex
   Genes: Empty_grRule_35

125. Di-/ri-carboxylate carrier_k1 (Tr_DTC3B_k1_rev)
   Enzyme_GPR_409_complex -> Oxaloacetate [cytosol] + Isocitrate [mitochondrion] + Enzyme_GPR_409
   Genes: Empty_grRule_35

126. Di-/ri-carboxylate carrier_k1 (Tr_DTC3B_k1)
   Oxaloacetate [cytosol] + Isocitrate [mitochondrion] + Enzyme_GPR_409 -> Enzyme_GPR_409_complex
   Genes: Empty_grRule_35

127. Di-/ri-carboxylate carrier_k2 (Tr_DTC3B_k2)
   Enzyme_GPR_409_complex -> Oxaloacetate [mitochondrion] + Isocitrate [cytosol] + Enzyme_GPR_409
   Genes: Empty_grRule_35

128. OAA diffusion_k1 (Tr_OAA_k1)
   Oxaloacetate [cytosol] + Enzyme_GPR_459 -> Enzyme_GPR_459_complex
   Genes: Empty_grRule_80

129. OAA diffusion_k1 (Tr_OAA_k1_rev)
   Enzyme_GPR_459_complex -> Oxaloacetate [cytosol] + Enzyme_GPR_459
   Genes: Empty_grRule_80

130. OAA diffusion_k2 (Tr_OAA_k2_rev)
   Oxaloacetate [compartment p] + Enzyme_GPR_459 -> Enzyme_GPR_459_complex
   Genes: Empty_grRule_80

131. OAA diffusion_k2 (Tr_OAA_k2)
   Enzyme_GPR_459_complex -> Oxaloacetate [compartment p] + Enzyme_GPR_459
   Genes: Empty_grRule_80

132. Dicarboxylate transporter_k1 (Tr_DIT2_k1)
   Malate [cytosol] + Glutamate [chloroplast] + Enzyme_GPR_400 -> Enzyme_GPR_400_complex
   Genes: Empty_grRule_27

133. Dicarboxylate transporter_k1 (Tr_DIT2_k1_rev)
   Enzyme_GPR_400_complex -> Malate [cytosol] + Glutamate [chloroplast] + Enzyme_GPR_400
   Genes: Empty_grRule_27

134. Mal diffusion_k1 (Tr_Mal_k1)
   Malate [cytosol] + Enzyme_GPR_457 -> Enzyme_GPR_457_complex
   Genes: Empty_grRule_79

135. Mal diffusion_k1 (Tr_Mal_k1_rev)
   Enzyme_GPR_457_complex -> Malate [cytosol] + Enzyme_GPR_457
   Genes: Empty_grRule_79

136. Mal diffusion_k2 (Tr_Mal_k2_rev)
   Malate [compartment p] + Enzyme_GPR_457 -> Enzyme_GPR_457_complex
   Genes: Empty_grRule_79

137. Mal diffusion_k2 (Tr_Mal_k2)
   Enzyme_GPR_457_complex -> Malate [compartment p] + Enzyme_GPR_457
   Genes: Empty_grRule_79

138. Dicarboxylate transporter_k2 (Tr_DIT2_k2)
   Enzyme_GPR_400_complex -> Malate [chloroplast] + Glutamate [cytosol] + Enzyme_GPR_400
   Genes: Empty_grRule_27

139. B0,+-type amino acid transporter 1_k1 (Tr_BAT13_k1)
   Glutamate [cytosol] + Enzyme_GPR_418 -> Enzyme_GPR_418_complex
   Genes: Empty_grRule_43

140. B0,+-type amino acid transporter 1_k1 (Tr_BAT13_k1_rev)
   Enzyme_GPR_418_complex -> Glutamate [cytosol] + Enzyme_GPR_418
   Genes: Empty_grRule_43

141. B0,+-type amino acid transporter 1_k2 (Tr_BAT13_k2_rev)
   Glutamate [mitochondrion] + Enzyme_GPR_418 -> Enzyme_GPR_418_complex
   Genes: Empty_grRule_43

142. B0,+-type amino acid transporter 1_k2 (Tr_BAT13_k2)
   Enzyme_GPR_418_complex -> Glutamate [mitochondrion] + Enzyme_GPR_418
   Genes: Empty_grRule_43

143. Pro/Glu antiporter_k1 (Tr_ProA_k1)
   Glutamate [mitochondrion] + Proline [cytosol] + Enzyme_GPR_424 -> Enzyme_GPR_424_complex
   Genes: Empty_grRule_49

144. Pro/Glu antiporter_k1 (Tr_ProA_k1_rev)
   Enzyme_GPR_424_complex -> Glutamate [mitochondrion] + Proline [cytosol] + Enzyme_GPR_424
   Genes: Empty_grRule_49

145. Pro uniporter_k1 (Tr_ProU_k1)
   Proline [cytosol] + Enzyme_GPR_423 -> Enzyme_GPR_423_complex
   Genes: Empty_grRule_48

146. Pro uniporter_k1 (Tr_ProU_k1_rev)
   Enzyme_GPR_423_complex -> Proline [cytosol] + Enzyme_GPR_423
   Genes: Empty_grRule_48

147. Pro diffusion_k1 (Tr_Pro1_k1)
   Proline [cytosol] + Enzyme_GPR_476 -> Enzyme_GPR_476_complex
   Genes: Empty_grRule_96

148. Pro diffusion_k1 (Tr_Pro1_k1_rev)
   Enzyme_GPR_476_complex -> Proline [cytosol] + Enzyme_GPR_476
   Genes: Empty_grRule_96

149. Pro diffusion_k2 (Tr_Pro1_k2_rev)
   Proline [compartment p] + Enzyme_GPR_476 -> Enzyme_GPR_476_complex
   Genes: Empty_grRule_96

150. Pro diffusion_k2 (Tr_Pro1_k2)
   Enzyme_GPR_476_complex -> Proline [compartment p] + Enzyme_GPR_476
   Genes: Empty_grRule_96

151. Pro importer_k1 (Tr_Pro2_k1)
   Proline [cytosol] + Enzyme_GPR_271 -> Enzyme_GPR_271_complex
   Genes: Empty_grRule_118

152. Pro importer_k1 (Tr_Pro2_k1_rev)
   Enzyme_GPR_271_complex -> Proline [cytosol] + Enzyme_GPR_271
   Genes: Empty_grRule_118

153. Pro importer_k2 (Tr_Pro2_k2)
   Enzyme_GPR_271_complex -> Proline [chloroplast] + Enzyme_GPR_271
   Genes: Empty_grRule_118

154. Pro uniporter_k2 (Tr_ProU_k2)
   Enzyme_GPR_423_complex -> Proline [mitochondrion] + Enzyme_GPR_423
   Genes: Empty_grRule_48

155. Pro/Glu antiporter_k2 (Tr_ProA_k2)
   Enzyme_GPR_424_complex -> Glutamate [cytosol] + Proline [mitochondrion] + Enzyme_GPR_424
   Genes: Empty_grRule_49

156. Glu diffusion_k1 (Tr_Glu1_k1)
   Glutamate [cytosol] + Enzyme_GPR_466 -> Enzyme_GPR_466_complex
   Genes: Empty_grRule_87

157. Glu diffusion_k1 (Tr_Glu1_k1_rev)
   Enzyme_GPR_466_complex -> Glutamate [cytosol] + Enzyme_GPR_466
   Genes: Empty_grRule_87

158. Glu diffusion_k2 (Tr_Glu1_k2_rev)
   Glutamate [compartment p] + Enzyme_GPR_466 -> Enzyme_GPR_466_complex
   Genes: Empty_grRule_87

159. Glu diffusion_k2 (Tr_Glu1_k2)
   Enzyme_GPR_466_complex -> Glutamate [compartment p] + Enzyme_GPR_466
   Genes: Empty_grRule_87

160. Glu importer_k1 (Tr_Glu2_k1)
   Glutamate [cytosol] + Enzyme_GPR_258 -> Enzyme_GPR_258_complex
   Genes: Empty_grRule_106

161. Glu importer_k1 (Tr_Glu2_k1_rev)
   Enzyme_GPR_258_complex -> Glutamate [cytosol] + Enzyme_GPR_258
   Genes: Empty_grRule_106

162. Glu importer_k2 (Tr_Glu2_k2)
   Enzyme_GPR_258_complex -> Glutamate [chloroplast] + Enzyme_GPR_258
   Genes: Empty_grRule_106

163. Dicarboxylate transporter_k1 (Tr_DIT1_k1)
   Malate [chloroplast] + alpha-Ketoglutarate, 2-Oxoglutarate [cytosol] + Enzyme_GPR_399 -> Enzyme_GPR_399_complex
   Genes: Empty_grRule_26

164. Dicarboxylate transporter_k1 (Tr_DIT1_k1_rev)
   Enzyme_GPR_399_complex -> Malate [chloroplast] + alpha-Ketoglutarate, 2-Oxoglutarate [cytosol] + Enzyme_GPR_399
   Genes: Empty_grRule_26

165. KG diffusion_k1 (Tr_KG_k1)
   alpha-Ketoglutarate, 2-Oxoglutarate [cytosol] + Enzyme_GPR_460 -> Enzyme_GPR_460_complex
   Genes: Empty_grRule_81

166. KG diffusion_k1 (Tr_KG_k1_rev)
   Enzyme_GPR_460_complex -> alpha-Ketoglutarate, 2-Oxoglutarate [cytosol] + Enzyme_GPR_460
   Genes: Empty_grRule_81

167. KG diffusion_k2 (Tr_KG_k2_rev)
   alpha-Ketoglutarate, 2-Oxoglutarate [compartment p] + Enzyme_GPR_460 -> Enzyme_GPR_460_complex
   Genes: Empty_grRule_81

168. KG diffusion_k2 (Tr_KG_k2)
   Enzyme_GPR_460_complex -> alpha-Ketoglutarate, 2-Oxoglutarate [compartment p] + Enzyme_GPR_460
   Genes: Empty_grRule_81

169. Dicarboxylate transporter_k2 (Tr_DIT1_k2)
   Enzyme_GPR_399_complex -> Malate [cytosol] + alpha-Ketoglutarate, 2-Oxoglutarate [chloroplast] + Enzyme_GPR_399
   Genes: Empty_grRule_26

170. SCA/Fum carrier_k1 (Tr_SFC_k1)
   Fumarate [mitochondrion] + Succinate [cytosol] + Enzyme_GPR_415 -> Enzyme_GPR_415_complex
   Genes: Empty_grRule_40

171. SCA/Fum carrier_k1 (Tr_SFC_k1_rev)
   Enzyme_GPR_415_complex -> Fumarate [mitochondrion] + Succinate [cytosol] + Enzyme_GPR_415
   Genes: Empty_grRule_40

172. SCA/Fum carrier_k2 (Tr_SFC_k2)
   Enzyme_GPR_415_complex -> Succinate [mitochondrion] + Fumarate [cytosol] + Enzyme_GPR_415
   Genes: Empty_grRule_40

173. B0,+-type amino acid transporter 1_k1 (Tr_BAT11_k1)
   Alanine [cytosol] + Enzyme_GPR_416 -> Enzyme_GPR_416_complex
   Genes: Empty_grRule_41

174. B0,+-type amino acid transporter 1_k1 (Tr_BAT11_k1_rev)
   Enzyme_GPR_416_complex -> Alanine [cytosol] + Enzyme_GPR_416
   Genes: Empty_grRule_41

175. Ala diffusion_k1 (Tr_Ala1_k1)
   Alanine [cytosol] + Enzyme_GPR_461 -> Enzyme_GPR_461_complex
   Genes: Empty_grRule_82

176. Ala diffusion_k1 (Tr_Ala1_k1_rev)
   Enzyme_GPR_461_complex -> Alanine [cytosol] + Enzyme_GPR_461
   Genes: Empty_grRule_82

177. Ala diffusion_k2 (Tr_Ala1_k2_rev)
   Alanine [compartment p] + Enzyme_GPR_461 -> Enzyme_GPR_461_complex
   Genes: Empty_grRule_82

178. Ala diffusion_k2 (Tr_Ala1_k2)
   Enzyme_GPR_461_complex -> Alanine [compartment p] + Enzyme_GPR_461
   Genes: Empty_grRule_82

179. B0,+-type amino acid transporter 1_k2 (Tr_BAT11_k2_rev)
   Alanine [mitochondrion] + Enzyme_GPR_416 -> Enzyme_GPR_416_complex
   Genes: Empty_grRule_41

180. B0,+-type amino acid transporter 1_k2 (Tr_BAT11_k2)
   Enzyme_GPR_416_complex -> Alanine [mitochondrion] + Enzyme_GPR_416
   Genes: Empty_grRule_41

181. B0,+-type amino acid transporter 1_k1 (Tr_BAT12_k1)
   Arginine [cytosol] + Enzyme_GPR_417 -> Enzyme_GPR_417_complex
   Genes: Empty_grRule_42

182. B0,+-type amino acid transporter 1_k1 (Tr_BAT12_k1_rev)
   Enzyme_GPR_417_complex -> Arginine [cytosol] + Enzyme_GPR_417
   Genes: Empty_grRule_42

183. Basic amino acid carriers_k1 (Tr_BAC1_k1)
   Arginine [cytosol] + Histidine [mitochondrion] + Enzyme_GPR_421 -> Enzyme_GPR_421_complex
   Genes: Empty_grRule_46

184. Basic amino acid carriers_k1 (Tr_BAC1_k1_rev)
   Enzyme_GPR_421_complex -> Arginine [cytosol] + Histidine [mitochondrion] + Enzyme_GPR_421
   Genes: Empty_grRule_46

185. Basic amino acid carriers_k1 (Tr_BAC2_k1)
   Arginine [cytosol] + Lysine [mitochondrion] + Enzyme_GPR_422 -> Enzyme_GPR_422_complex
   Genes: Empty_grRule_47

186. Basic amino acid carriers_k1 (Tr_BAC2_k1_rev)
   Enzyme_GPR_422_complex -> Arginine [cytosol] + Lysine [mitochondrion] + Enzyme_GPR_422
   Genes: Empty_grRule_47

187. Arg diffusion_k1 (Tr_Arg1_k1)
   Arginine [cytosol] + Enzyme_GPR_462 -> Enzyme_GPR_462_complex
   Genes: Empty_grRule_83

188. Arg diffusion_k1 (Tr_Arg1_k1_rev)
   Enzyme_GPR_462_complex -> Arginine [cytosol] + Enzyme_GPR_462
   Genes: Empty_grRule_83

189. Arg diffusion_k2 (Tr_Arg1_k2_rev)
   Arginine [compartment p] + Enzyme_GPR_462 -> Enzyme_GPR_462_complex
   Genes: Empty_grRule_83

190. Arg diffusion_k2 (Tr_Arg1_k2)
   Enzyme_GPR_462_complex -> Arginine [compartment p] + Enzyme_GPR_462
   Genes: Empty_grRule_83

191. B0,+-type amino acid transporter 1_k2 (Tr_BAT14_k2_rev)
   Lysine [mitochondrion] + Enzyme_GPR_419 -> Enzyme_GPR_419_complex
   Genes: Empty_grRule_44

192. B0,+-type amino acid transporter 1_k1 (Tr_BAT14_k1_rev)
   Enzyme_GPR_419_complex -> Lysine [cytosol] + Enzyme_GPR_419
   Genes: Empty_grRule_44

193. B0,+-type amino acid transporter 1_k1 (Tr_BAT14_k1)
   Lysine [cytosol] + Enzyme_GPR_419 -> Enzyme_GPR_419_complex
   Genes: Empty_grRule_44

194. B0,+-type amino acid transporter 1_k2 (Tr_BAT14_k2)
   Enzyme_GPR_419_complex -> Lysine [mitochondrion] + Enzyme_GPR_419
   Genes: Empty_grRule_44

195. Lys diffusion_k1 (Tr_Lys1_k1)
   Lysine [cytosol] + Enzyme_GPR_473 -> Enzyme_GPR_473_complex
   Genes: Empty_grRule_93

196. Lys diffusion_k1 (Tr_Lys1_k1_rev)
   Enzyme_GPR_473_complex -> Lysine [cytosol] + Enzyme_GPR_473
   Genes: Empty_grRule_93

197. Lys diffusion_k2 (Tr_Lys1_k2_rev)
   Lysine [compartment p] + Enzyme_GPR_473 -> Enzyme_GPR_473_complex
   Genes: Empty_grRule_93

198. Lys diffusion_k2 (Tr_Lys1_k2)
   Enzyme_GPR_473_complex -> Lysine [compartment p] + Enzyme_GPR_473
   Genes: Empty_grRule_93

199. Basic amino acid carriers_k2 (Tr_BAC2_k2)
   Enzyme_GPR_422_complex -> Arginine [mitochondrion] + Lysine [cytosol] + Enzyme_GPR_422
   Genes: Empty_grRule_47

200. B0,+-type amino acid transporter 1_k2 (Tr_BAT12_k2_rev)
   Arginine [mitochondrion] + Enzyme_GPR_417 -> Enzyme_GPR_417_complex
   Genes: Empty_grRule_42

201. B0,+-type amino acid transporter 1_k2 (Tr_BAT12_k2)
   Enzyme_GPR_417_complex -> Arginine [mitochondrion] + Enzyme_GPR_417
   Genes: Empty_grRule_42

202. Basic amino acid carriers_k2 (Tr_BAC1_k2)
   Enzyme_GPR_421_complex -> Arginine [mitochondrion] + Histidine [cytosol] + Enzyme_GPR_421
   Genes: Empty_grRule_46